FATTY ACID METABOLISM in an organism or community that the file does not name (part 3 of 6)
Subsystem of AUG15_reduced_model_CF_WT_P6_Bio143 (LewisLabUCSD/iCHO3K), a genome-scale metabolic model of an organism or community that the file does not name. It holds 1177 reactions and 119 genes.

405. C181 transport into the mitochondria
   octadecenoyl carnitine [cytosol] → octadecenoyl carnitine [mitochondrion]
   Genes: Slc25a20

406. transport of Octadecenoyl-CoA into mitochondrial matrix
   CoA + octadecenoyl carnitine → l-carnitine + octadecenoyl-coa (n-c18:1coa)  (mitochondrion)
   Genes: Cpt2

407. Beta oxidation fatty acid
   h2o + CoA + NAD+ + FAD + octadecenoyl-coa (n-c18:1coa) → acetyl-coa + H+ + NADH + FADH2 + 7z-hexadecenoyl coenzyme a  (mitochondrion)
   Genes: (Acadl or Acadvl) and Hadha and Hadhb

408. Beta oxidation fatty acid
   h2o + CoA + NAD+ + FAD + 7z-hexadecenoyl coenzyme a → acetyl-coa + H+ + NADH + FADH2 + (5Z)-tetradecenoyl-CoA(4-)  (mitochondrion)
   Genes: (Acadvl or Acadl) and Hadha and Hadhb

409. acyl-CoA dehydrogenase (n-5,C14:1)
   FAD + (5Z)-tetradecenoyl-CoA(4-) → FADH2 + trans,cis-myristo-2,5-dienoyl coenzyme a  (mitochondrion)
   Genes: Acadm or Acadl or Acadvl or Acad9

410. 3-hydroxyacyl-CoA dehydratase (n-5,C14:1)
   h2o + trans,cis-myristo-2,5-dienoyl coenzyme a ⇌ (3S,5Z)-3-hydroxytetradec-5-enoyl-CoA(4-)  (mitochondrion)
   Genes: Hadha

411. 3-hydroxyacyl-CoA dehydrogenase (n-5,C14:1)
   NAD+ + (3S,5Z)-3-hydroxytetradec-5-enoyl-CoA(4-) → H+ + NADH + 3-oxomyrist-5-enoyl coenzyme a  (mitochondrion)
   Genes: Hadha

412. acetyl-CoA C-acyltransferase (n-5,C14:1)
   CoA + 3-oxomyrist-5-enoyl coenzyme a → acetyl-coa + 3Z-dodecenoyl-CoA  (mitochondrion)
   Genes: Acaa2 or Hadhb

413. acyl-CoA dehydrogenase (n-7,C16:1)
   FAD + 7z-hexadecenoyl coenzyme a → FADH2 + trans,cis-hexadeca-2,7-dienoyl coenzyme a  (mitochondrion)
   Genes: Acadl or Acadvl or Acad9

414. 3-hydroxyacyl-CoA dehydratase (n-7,C16:1)
   h2o + trans,cis-hexadeca-2,7-dienoyl coenzyme a ⇌ (s)-3-hydroxy-7-hexadecenoyl coenzyme a  (mitochondrion)
   Genes: Hadha

415. 3-hydroxyacyl-CoA dehydrogenase (n-7,C16:1)
   NAD+ + (s)-3-hydroxy-7-hexadecenoyl coenzyme a → H+ + NADH + (7Z)-3-oxohexadecenoyl-CoA(4-)  (mitochondrion)
   Genes: Hadha

416. acetyl-CoA C-acyltransferase (n-7,C16:1)
   CoA + (7Z)-3-oxohexadecenoyl-CoA(4-) → acetyl-coa + (5Z)-tetradecenoyl-CoA(4-)  (mitochondrion)
   Genes: Acaa2 or Hadhb

417. Long-Chain-Acyl Coenzyme A Dehydrogenase
   FAD + octadecenoyl-coa (n-c18:1coa) → FADH2 + (2E,9Z)-octadecadienoyl-CoA(4-)  (mitochondrion)
   Genes: Acadl or Acad9

418. Enoyl Coenzyme A Hydratase
   h2o + (2E,9Z)-octadecadienoyl-CoA(4-) → (s)-3-hydroxy-11-cis-octadecenoyl coenzyme a  (mitochondrion)
   Genes: Hadha or Echs1

419. 3-Hydroxyacyl Coenzyme A Dehydrogenase
   NAD+ + (s)-3-hydroxy-11-cis-octadecenoyl coenzyme a → H+ + NADH + (11Z)-3-oxooctadecenoyl-CoA  (mitochondrion)
   Genes: Hsd17b10 or Hadha or Hadh

420. Acetyl Coenzyme A C-Acyltransferase
   CoA + (11Z)-3-oxooctadecenoyl-CoA → acetyl-coa + hexadec-2-enoyl-CoA  (mitochondrion)
   Genes: Hadha or Hadhb or Acaa2

421. 3-hydroxyacyl-CoA dehydratase (n-c18:1(n-7))
   h2o + (2E,9Z)-octadecadienoyl-CoA(4-) ⇌ (S)-3-hyroxy-(9Z)-octadecenoyl-CoA  (mitochondrion)
   Genes: Hadha or Echs1 or Ehhadh

422. 3-hydroxyacyl-CoA dehydrogenase (n-c18:1(n-7))
   NAD+ + (S)-3-hyroxy-(9Z)-octadecenoyl-CoA → H+ + NADH + 3-oxo-(9Z)-octadecenoyl-CoA  (mitochondrion)
   Genes: Hadha or Ehhadh or Hadh or Hsd17b10 or Hadhb

423. acetyl-CoA C-acyltransferase (n-9,C18:1)
   CoA + 3-oxo-(9Z)-octadecenoyl-CoA → acetyl-coa + 7z-hexadecenoyl coenzyme a  (mitochondrion)
   Genes: Acaa2 or Hadhb

424. acetyl-CoA C-acyltransferase (n-c18:1(n-7))
   CoA + 3-oxo-(9Z)-octadecenoyl-CoA → acetyl-coa + hexadec-2-enoyl-CoA  (mitochondrion)
   Genes: Acaa2 or Hadhb or Scp2

425. Carnitine O-Palmitoyltransferase
   l-carnitine + 13z-octadecenoyl coenzyme a ⇌ CoA + octadecenoyl carnitine  (cytosol)
   Genes: Cpt1a or Cpt1c or Cpt1b

426. carnitine C20:4 transferase
   c20:4-coa + l-carnitine ⇌ CoA + c20:4 carnitine  (cytosol)
   Genes: Cpt1c or Cpt1b or Cpt1a

427. arachidonic acid transport into the mitochondria
   c20:4 carnitine [cytosol] → c20:4 carnitine [mitochondrion]
   Genes: Slc25a20

428. arachidonic acid transport into the mitochondria
   CoA + c20:4 carnitine → c20:4-coa + l-carnitine  (mitochondrion)
   Genes: Cpt2

429. carnitine C22:6 transferase
   cervonyl coenzyme a + l-carnitine ⇌ CoA + cervonyl carnitine  (cytosol)
   Genes: Cpt1c or Cpt1b or Cpt1a

430. C226 transport into the mitochondria
   cervonyl carnitine [cytosol] → cervonyl carnitine [mitochondrion]
   Genes: Slc25a20

431. C226 transport into the mitochondria
   CoA + cervonyl carnitine → l-carnitine + cervonyl coenzyme a  (mitochondrion)
   Genes: Cpt2

432. acyl-CoA dehydrogenase (n-3,C22:6)
   FAD + cervonyl coenzyme a → FADH2 + (2E,4Z,7Z,10Z,13Z,16Z,19Z)-docosaheptaenoyl-coenzyme A  (mitochondrion)
   Genes: Acadvl

433. 3-hydroxyacyl-CoA dehydratase (n-3,C22:6)
   h2o + (2E,4Z,7Z,10Z,13Z,16Z,19Z)-docosaheptaenoyl-coenzyme A ⇌ 3(s)-hydroxy-docosa-7,10,13,16-all-cis-tetraenoyl-coa  (mitochondrion)
   Genes: Hadha

434. 3-hydroxyacyl-CoA dehydrogenase (n-3,C22:6)
   NAD+ + 3(s)-hydroxy-docosa-7,10,13,16-all-cis-tetraenoyl-coa → H+ + NADH + (7Z,10Z,13Z,16Z)-3-oxodocosatetraenoyl-CoA(4-)  (mitochondrion)
   Genes: Hadha

435. acetyl-CoA C-acyltransferase (n-3,C22:6)
   CoA + (7Z,10Z,13Z,16Z)-3-oxodocosatetraenoyl-CoA(4-) → acetyl-coa + timnodonyl coenzyme a  (mitochondrion)
   Genes: Acaa2 or Hadhb

436. acyl-coenzyme A thioesterase (n-C22:6CoA)
   h2o + cervonyl coenzyme a → CoA + H+ + cervonic acid, c22:6 n-3  (mitochondrion)
   Genes: Acot7 or Acot11 or Acot13 or Acot12 or Them4

437. Beta Oxidation of Long Chain Fatty Acid
   10 h2o + 10 CoA + 10 NAD+ + 4 FAD + cervonyl coenzyme a → 11 acetyl-coa + 10 H+ + 10 NADH + 4 FADH2  (mitochondrion)
   Genes: Acads or Acadm

438. Fatty Acid Beta Oxidation (C22:6->C22:7), Mitochondrial
   FAD + cervonyl coenzyme a → FADH2 + 2,4,7,10,13,16,19-docosaheptenoyl coenzyme a  (mitochondrion)
   Genes: Acadvl

439. Fatty Acid Beta Oxidation (C22:7->C22:6), Mitochondrial
   H+ + NADPH + 2,4,7,10,13,16,19-docosaheptenoyl coenzyme a → NADP+ + 3,7,10,13,16,19-docosahexenoyl coenzyme a  (mitochondrion)
   Genes: Decr1

440. Isomerization (C22:6), Mitochondrial
   3,7,10,13,16,19-docosahexenoyl coenzyme a → (2E,7Z,10Z,13Z,16Z,19Z)-docosahexaenoyl-coenzyme A  (mitochondrion)
   Genes: Eci1

441. Fatty Acid Beta Oxidation (C22:6->C20:5), Mitochondrial
   h2o + CoA + NAD+ + (2E,7Z,10Z,13Z,16Z,19Z)-docosahexaenoyl-coenzyme A → acetyl-coa + H+ + NADH + (5Z,8Z,11Z,14Z,17Z)-icosapentaenoyl-CoA(4-)  (mitochondrion)
   Genes: Acadvl and Hadha and Hadhb

442. Hydrolysis of 5, 8, 11, 14, 17-Eicosapentenoylcoa to 5, 8, 11, 14, 17-Eicosapentenoic Acid
   h2o + (5Z,8Z,11Z,14Z,17Z)-icosapentaenoyl-CoA(4-) → CoA + H+ + 5,8,11,14,17-eicosapentenoic acid  (mitochondrion)
   Genes: LOC100753522 or Acot7 or LOC100761464 or Acot13

443. Fatty Acid Beta Oxidation (C20:5->C18:5), Mitochondrial
   h2o + CoA + NAD+ + FAD + (5Z,8Z,11Z,14Z,17Z)-icosapentaenoyl-CoA(4-) → acetyl-coa + H+ + NADH + FADH2 + (3z,6z,9z,12z,15z)-octadecapentaenoyl-coa (c18:5 fatty acyl-coa, derived from c20:5)  (mitochondrion)
   Genes: Acadvl and Hadha and Hadhb

444. carnitine O-palmitoyltransferase
   l-carnitine + clupanodonyl coa ⇌ CoA + clupanodonyl carnitine  (cytosol)
   Genes: Cpt1c or Cpt1b or Cpt1a

445. transport into the mitochondria (carnitine)
   clupanodonyl carnitine [cytosol] → clupanodonyl carnitine [mitochondrion]
   Genes: Slc25a20

446. carnitine transferase
   CoA + clupanodonyl carnitine → l-carnitine + clupanodonyl coa  (mitochondrion)
   Genes: Cpt2

447. acyl-CoA dehydrogenase (n-3,C22:5)
   FAD + clupanodonyl coa → FADH2 + 2-trans-7,10,13,16,19-all-cis-docosahexaenoyl-coa  (mitochondrion)
   Genes: Acadvl

448. 3-hydroxyacyl-CoA dehydratase (n-3,C22:5)
   h2o + 2-trans-7,10,13,16,19-all-cis-docosahexaenoyl-coa ⇌ 3(s)-hydroxy-docosa-7,10,13,16,19-all-cis-pentaenoyl-coa  (mitochondrion)
   Genes: Hadha

449. 3-hydroxyacyl-CoA dehydrogenase (n-3,C22:5)
   NAD+ + 3(s)-hydroxy-docosa-7,10,13,16,19-all-cis-pentaenoyl-coa → H+ + NADH + 3-oxo-docosa-7,10,13,16,19-all-cis-pentaenoyl-coa  (mitochondrion)
   Genes: Hadha

450. acetyl-CoA C-acyltransferase (n-3,C22:5)
   CoA + 3-oxo-docosa-7,10,13,16,19-all-cis-pentaenoyl-coa → acetyl-coa + timnodonyl coenzyme a  (mitochondrion)
   Genes: Acaa2 or Hadhb

451. Enoyl Coenzyme A Hydratase
   10 h2o + 10 CoA + 10 NAD+ + 5 FAD + clupanodonyl coa → 11 acetyl-coa + 10 H+ + 10 NADH + 5 FADH2  (mitochondrion)
   Genes: Hsd17b10 or Acadvl or Acadl or Acadm or Echs1 or Hadhb or Acaa2 or Acad9

452. carnitine O-palmitoyltransferase
   l-carnitine + dihomo-gamma-linolenyl coenzyme a ⇌ CoA + O-dihomo-gamma-linolenyl-L-carnitine  (cytosol)
   Genes: Cpt1c or Cpt1b or Cpt1a

453. transport into the mitochondria (carnitine)
   O-dihomo-gamma-linolenyl-L-carnitine [cytosol] → O-dihomo-gamma-linolenyl-L-carnitine [mitochondrion]
   Genes: Slc25a20

454. carnitine fatty-acyl transferase (Dihomo-gamma-linolenyl carnitine)
   CoA + O-dihomo-gamma-linolenyl-L-carnitine → l-carnitine + dihomo-gamma-linolenyl coenzyme a  (mitochondrion)
   Genes: Cpt2

455. Beta oxidation of fatty acid
   h2o + CoA + NAD+ + FAD + dihomo-gamma-linolenyl coenzyme a → acetyl-coa + H+ + NADH + FADH2 + gamma-linolenoyl-coa  (mitochondrion)
   Genes: (Acadvl or Acadl) and Hadha and Hadhb

456. acyl-CoA dehydrogenase (n-6,C20:3)
   FAD + dihomo-gamma-linolenyl coenzyme a → FADH2 + (2E,8Z,11Z,14Z)-icosatetraenoyl-CoA(4-)  (mitochondrion)
   Genes: Acadl or Acadvl or Acad9

457. carnitine O-palmitoyltransferase
   l-carnitine + 4,8 dimethylnonanoyl-coa ⇌ CoA + 4,8 dimethylnonanoyl carnitine  (cytosol)
   Genes: Cpt1c or Cpt1b or Cpt1a

458. carnitine O-palmitoyltransferase
   l-carnitine + eicosatetranoyl coenzyme a ⇌ CoA + eicosatetranoyl carnitine  (cytosol)
   Genes: Cpt1c or Cpt1b or Cpt1a

459. transport into the mitochondria (carnitine)
   eicosatetranoyl carnitine [cytosol] → eicosatetranoyl carnitine [mitochondrion]
   Genes: Slc25a20

460. carnitine fatty-acyl transferase (eicosatetranoyl carnitine)
   CoA + eicosatetranoyl carnitine → l-carnitine + eicosatetranoyl coenzyme a  (mitochondrion)
   Genes: Cpt2

461. acyl-CoA dehydrogenase (n-3,C20:4)
   FAD + eicosatetranoyl coenzyme a → FADH2 + eicosa-2e,8z,11z,14z,17z-pentaenoyl-coa  (mitochondrion)
   Genes: Acadvl

462. 3-hydroxyacyl-CoA dehydratase (n-3,C20:4)
   h2o + eicosa-2e,8z,11z,14z,17z-pentaenoyl-coa ⇌ 3(s)-hydroxy-all-cis-8,11,14,17-eicosatetraenoyl-coa  (mitochondrion)
   Genes: Hadha

463. 3-hydroxyacyl-CoA dehydrogenase (n-3,C20:4)
   NAD+ + 3(s)-hydroxy-all-cis-8,11,14,17-eicosatetraenoyl-coa → H+ + NADH + 3-oxo-eicosa-8,11,14,17-all-cis-tetraenoyl-coa  (mitochondrion)
   Genes: Hadha

464. acetyl-CoA C-acyltransferase (n-3,C20:4)
   CoA + 3-oxo-eicosa-8,11,14,17-all-cis-tetraenoyl-coa → acetyl-coa + stearidonyl coenzyme a  (mitochondrion)
   Genes: Acaa2 or Hadhb

465. Beta Oxidation Fatty Acid
   h2o + CoA + NAD+ + FAD + eicosatetranoyl coenzyme a → acetyl-coa + H+ + NADH + FADH2 + stearidonyl coenzyme a  (mitochondrion)
   Genes: (Acadvl or Acadl) and Hadha and Hadhb

466. Enoyl Coenzyme A Hydratase
   9 h2o + 9 CoA + 9 NAD+ + 5 FAD + eicosatetranoyl coenzyme a → 10 acetyl-coa + 9 H+ + 9 NADH + 5 FADH2  (mitochondrion)
   Genes: Hsd17b10 or Acadvl or Acadl or Acadm or Echs1 or Hadhb or Acaa2 or Acad9

467. Succ->C4Dcc
   l-carnitine + succinyl coenzyme a ⇌ CoA + succinyl carnitine  (cytosol)
   Genes: Cpt1a or Cpt1b or Cpt1c

468. Carnitine O-Palmitoyltransferase
   CoA + tridecanoylcarnitine ⇌ l-carnitine + tridecanoyl coenzyme a  (cytosol)
   Genes: Cpt1a or Cpt1c or Cpt1b

469. Carnitine O-Palmitoyltransferase
   CoA + Vaccenyl carnitine ⇌ l-carnitine + cis-vaccenoyl CoA  (cytosol)
   Genes: Cpt1a or Cpt1c or Cpt1b

470. Carnitine O-Palmitoyltransferase
   l-carnitine + (7Z)-octadecenoyl-CoA ⇌ CoA + octadecenoylcarnitine(11)  (cytosol)
   Genes: Cpt1a or Cpt1c or Cpt1b

471. Carnitine O-Palmitoyltransferase
   CoA + nonadecanoylcarnitine ⇌ l-carnitine + nonadecanoyl coenzyme a  (cytosol)
   Genes: Cpt1a or Cpt1c or Cpt1b

472. Carnitine O-Palmitoyltransferase
   l-carnitine + 13z-eicosenoyl coenzyme a ⇌ CoA + eicosenoylcarnitine(7)  (cytosol)
   Genes: Cpt1a or Cpt1c or Cpt1b

473. Carnitine O-Palmitoyltransferase
   l-carnitine + 11-cis-eicosenoyl-coa ⇌ CoA + eicosenoylcarnitine(9)  (cytosol)
   Genes: Cpt1a or Cpt1c or Cpt1b

474. Carnitine O-Palmitoyltransferase
   l-carnitine + 9z-eicosenoyl coenzyme a ⇌ CoA + eicosenoylcarnitine(11)  (cytosol)
   Genes: Cpt1a or Cpt1c or Cpt1b

475. Carnitine O-Palmitoyltransferase
   l-carnitine + 8z,11z-eicosadienoyl coenzyme a ⇌ CoA + 8z,11z-eicosadienoylcarnitine  (cytosol)
   Genes: Cpt1a or Cpt1c or Cpt1b

476. Carnitine O-Palmitoyltransferase
   l-carnitine + 5z,8z,11z-eicosatrienoyl coenzyme a ⇌ CoA + 5z,8z,11z-eicosatrienoylcarnitine  (cytosol)
   Genes: Cpt1a or Cpt1c or Cpt1b

477. Carnitine O-Palmitoyltransferase
   CoA + docosanoylcarnitine ⇌ l-carnitine + docosanoyl coenzyme a  (cytosol)
   Genes: Cpt1a or Cpt1c or Cpt1b

478. Carnitine O-Palmitoyltransferase
   l-carnitine + Docosenoyl-CoA ⇌ CoA + docosenoylcarnitine  (cytosol)
   Genes: Cpt1a or Cpt1c or Cpt1b

479. Carnitine O-Palmitoyltransferase
   l-carnitine + 11z-docosenoyl coenzyme a ⇌ CoA + docosenoylcarnitine(11)  (cytosol)
   Genes: Cpt1a or Cpt1c or Cpt1b

480. Carnitine O-Palmitoyltransferase
   CoA + octadecatrienoylcarnitine ⇌ l-carnitine + (9Z,12Z,15Z-Octadecatrienoyl) coenzyme A  (cytosol)
   Genes: Cpt1a or Cpt1c or Cpt1b

481. Carnitine O-Palmitoyltransferase
   l-carnitine + 11z,14z,17z-eicosatrienoyl coenzyme a ⇌ CoA + 11z,14z,17z-eicosatrienoylcarnitine  (cytosol)
   Genes: Cpt1a or Cpt1c or Cpt1b

482. Carnitine O-Palmitoyltransferase
   l-carnitine + 13z,16z,19z-docosatrienoyl coenzyme a ⇌ CoA + 13z,16z,19z-docosatrienoylcarnitine  (cytosol)
   Genes: Cpt1a or Cpt1c or Cpt1b

483. Carnitine O-Palmitoyltransferase
   l-carnitine + all-cis-10,13,16,19-docosatetraenoyl-coa ⇌ CoA + 10z,13z,16z,19z-docosatetraenoylcarnitine  (cytosol)
   Genes: Cpt1a or Cpt1c or Cpt1b

484. Carnitine O-Palmitoyltransferase
   l-carnitine + cis,cis,cis-10,13,16-docosatrienoyl-coa ⇌ CoA + 10z,13z,16z-docosatrienoylcarnitine  (cytosol)
   Genes: Cpt1a or Cpt1c or Cpt1b

485. carnitine fatty-acyl transferase
   l-carnitine + heptadecanoyl coa ⇌ CoA + heptadecanoyl carnitine  (cytosol)
   Genes: Cpt1c or Cpt1b or Cpt1a

486. heptadecanoate transport into the mitochondria
   heptadecanoyl carnitine [cytosol] → heptadecanoyl carnitine [mitochondrion]
   Genes: Slc25a20

487. heptadecanoate transport into the mitochondria
   CoA + heptadecanoyl carnitine → l-carnitine + heptadecanoyl coa  (mitochondrion)
   Genes: Cpt2

488. acyl-CoA dehydrogenase (n-C17:0)
   FAD + heptadecanoyl coa → FADH2 + (2e)-heptadecenoyl-coa  (mitochondrion)
   Genes: Acadm or Acadl or Acadvl or Acad9

489. 3-hydroxyacyl-CoA dehydratase (n-C17:0)
   h2o + (2e)-heptadecenoyl-coa → 3-hydroxyheptadecanoyl-coa  (mitochondrion)
   Genes: Hadha or Echs1

490. 3-hydroxyacyl-CoA dehydrogenase (n-C17:0)
   NAD+ + 3-hydroxyheptadecanoyl-coa → H+ + NADH + 3-oxoheptadecanoyl-coa  (mitochondrion)
   Genes: Hsd17b10 or Hadha or Hadh

491. acetyl-CoA C-acyltransferase (n-C17:0)
   CoA + 3-oxoheptadecanoyl-coa → acetyl-coa + pentadecanoyl coenzyme a  (mitochondrion)
   Genes: Acaa2 or Hadhb

492. acyl-CoA dehydrogenase (n-C15:0)
   FAD + pentadecanoyl coenzyme a → FADH2 + (2e)-pentadecenoyl coenzyme a  (mitochondrion)
   Genes: Acadm or Acadl or Acadvl or Acad9

493. 3-hydroxyacyl-CoA dehydratase (n-C15:0)
   h2o + (2e)-pentadecenoyl coenzyme a → 3-hydroxypentadecanoyl coenzyme a  (mitochondrion)
   Genes: Hadha

494. 3-hydroxyacyl-CoA dehydrogenase (n-C15:0)
   NAD+ + 3-hydroxypentadecanoyl coenzyme a → H+ + NADH + 3-oxoisopentadecanoyl-CoA(4-)  (mitochondrion)
   Genes: Hadha or Hadh

495. acetyl-CoA C-acyltransferase (n-C15:0)
   CoA + 3-oxoisopentadecanoyl-CoA(4-) → acetyl-coa + tridecanoyl coenzyme a  (mitochondrion)
   Genes: Hadha or Hadhb or Acaa2

496. acyl-CoA dehydrogenase (n-C13:0)
   FAD + tridecanoyl coenzyme a → FADH2 + (2e)-tridecenoyl-coa  (mitochondrion)
   Genes: Acadm or Acadl or Acadvl or Acad9

497. 3-hydroxyacyl-CoA dehydratase (n-C13:0)
   h2o + (2e)-tridecenoyl-coa → 3-hydroxytridecanoyl-coa  (mitochondrion)
   Genes: Hadha or Echs1

498. 3-hydroxyacyl-CoA dehydrogenase (n-C13:0)
   NAD+ + 3-hydroxytridecanoyl-coa → H+ + NADH + 3-oxotridecanoyl-coa  (mitochondrion)
   Genes: Hsd17b10 or Hadha or Hadh

499. acetyl-CoA C-acyltransferase (n-C13:0)
   CoA + 3-oxotridecanoyl-coa → acetyl-coa + undecanoyl coenzyme a  (mitochondrion)
   Genes: Hadha or Hadhb or Acaa2

500. acyl-CoA dehydrogenase (n-C11:0)
   FAD + undecanoyl coenzyme a → FADH2 + (2e)-undecenoyl-coa  (mitochondrion)
   Genes: Acadm or Acadl or Acadvl or Acad9

501. 3-hydroxyacyl-CoA dehydratase (n-C11:0)
   h2o + (2e)-undecenoyl-coa → 3-hydroxyundecanoyl-coa  (mitochondrion)
   Genes: Hadha or Echs1

502. 3-hydroxyacyl-CoA dehydrogenase (n-C11:0)
   NAD+ + 3-hydroxyundecanoyl-coa → H+ + NADH + 3-oxoundecanoyl-coa  (mitochondrion)
   Genes: Hsd17b10 or Hadha or Hadh

503. acetyl-CoA C-acyltransferase (n-C11:0)
   CoA + 3-oxoundecanoyl-coa → acetyl-coa + nonanoyl coenzyme a  (mitochondrion)
   Genes: Acaa2 or Hadhb

504. acyl-CoA dehydrogenase (n-C9:0)
   FAD + nonanoyl coenzyme a → FADH2 + (2e)-nonenoyl-coa  (mitochondrion)
   Genes: Acadm or Acadl or Acadvl or Acad9

505. 3-hydroxyacyl-CoA dehydratase (n-C9:0)
   h2o + (2e)-nonenoyl-coa → (3R)-hydroxynonanoyl-CoA  (mitochondrion)
   Genes: Hadha

506. 3-hydroxyacyl-CoA dehydrogenase (n-C9:0)
   NAD+ + (3R)-hydroxynonanoyl-CoA → H+ + NADH + 3-oxononanoyl-coa  (mitochondrion)
   Genes: Hadha or Hadh

507. acetyl-CoA C-acyltransferase (n-C9:0)
   CoA + 3-oxononanoyl-coa → acetyl-coa + heptanoyl coenzyme a  (mitochondrion)
   Genes: Acaa2 or Hadhb

508. acyl-CoA dehydrogenase (n-C7:0)
   FAD + heptanoyl coenzyme a → FADH2 + (2e)-heptenoyl-coa  (mitochondrion)
   Genes: Acadm or Acadl or Acadvl or Acad9

509. 3-hydroxyacyl-CoA dehydratase (n-C7:0)
   h2o + (2e)-heptenoyl-coa → 3-hydroxyheptanoyl-coa  (mitochondrion)
   Genes: Hadha

510. 3-hydroxyacyl-CoA dehydrogenase (n-C7:0)
   NAD+ + 3-hydroxyheptanoyl-coa → H+ + NADH + 3-oxoheptanoyl-coa  (mitochondrion)
   Genes: Hadha or Hadh

511. acetyl-CoA C-acyltransferase (n-C7:0)
   CoA + 3-oxoheptanoyl-coa → acetyl-coa + pentanoyl coenzyme a  (mitochondrion)
   Genes: Acaa2 or Hadhb

512. acyl-CoA dehydrogenase (n-C5:0)
   FAD + pentanoyl coenzyme a → FADH2 + (2e)-pentenoyl-coa  (mitochondrion)
   Genes: Acadm or Acadl or Acadvl or Acad9

513. 3-hydroxyacyl-CoA dehydratase (n-C5:0)
   h2o + (2e)-pentenoyl-coa → (S)-3-hydroxypentanoyl-CoA  (mitochondrion)
   Genes: Hadha

514. 3-hydroxyacyl-CoA dehydrogenase (n-C5:0)
   NAD+ + (S)-3-hydroxypentanoyl-CoA → H+ + NADH + 3-oxopentanoyl-coa  (mitochondrion)
   Genes: Hadha or Hadh

515. acetyl-CoA C-acyltransferase (n-C5:0)
   CoA + 3-oxopentanoyl-coa → acetyl-coa + propanoyl-coa  (mitochondrion)
   Genes: Acaa2 or Hadhb

516. Acetyl Coenzyme A C-Acyltransferase
   CoA + 3-oxo-(2s)-methylisocapryloyl coenzyme a ⇌ propanoyl-coa + 4-methyl-pentanoyl coenzyme a  (mitochondrion)
   Genes: Scp2

517. RE3186M
   FAD + 4-methyl-pentanoyl coenzyme a ⇌ FADH2 + 4-methyl-trans-2-pentenoyl coenzyme a  (mitochondrion)
   Genes: Acadm or Acadl or Acadsb or Acad11

518. 3-hydroxyacyl-CoA dehydratase (methyl-pentanoyl-CoA)
   h2o + 4-methyl-trans-2-pentenoyl coenzyme a ⇌ 3(s)-hydroxy-4-methyl-pentanoyl-coa  (mitochondrion)
   Genes: Hadha

519. 3-hydroxyacyl-CoA dehydrogenase (methyl-pentanoyl-CoA)
   NAD+ + 3(s)-hydroxy-4-methyl-pentanoyl-coa → H+ + NADH + 3-oxo-4-methyl-pentanoyl-coa  (mitochondrion)
   Genes: Hadha

520. acetyl-CoA C-acyltransferase (methyl-pentanoyl-CoA)
   CoA + 3-oxo-4-methyl-pentanoyl-coa → acetyl-coa + isobutyryl-coa  (mitochondrion)
   Genes: Acaa2 or Hadhb

521. Enoyl Coenzyme A Hydratase
   h2o + 4-methyl-trans-2-pentenoyl coenzyme a ⇌ 3(s)-hydroxy-4-methyl-pentanoyl coenzyme a  (mitochondrion)
   Genes: Echs1 or Hadha or Ehhadh

522. 3-Hydroxyacyl Coenzyme A Dehydrogenase
   NAD+ + 3(s)-hydroxy-4-methyl-pentanoyl coenzyme a ⇌ H+ + NADH + 3-oxo-4-methyl-pentanoyl coenzyme a  (mitochondrion)
   Genes: Hadha or Ehhadh or Hadh or Hsd17b10 or Hadhb

523. Beta oxidation of long chain fatty acid (odd chain)
   h2o + CoA + NAD+ + FAD + heptadecanoyl coa → acetyl-coa + H+ + NADH + FADH2 + pentadecanoyl coenzyme a  (mitochondrion)
   Genes: (Acadl or Acadvl or Acad9) and Hadha and Hadhb

524. Dehydrogenation of Heptadecanoyl Coa
   FAD + heptadecanoyl coa → FADH2 + trans-2-heptadecenoyl-CoA(4-)  (mitochondrion)
   Genes: Acadl

525. Hydrolysis of Heptadecenoyl Coa
   h2o + trans-2-heptadecenoyl-CoA(4-) → CoA + H+ + trans-delta-2-heptadecanoic acid  (mitochondrion)
   Genes: LOC100753522 or Acot7 or LOC100761464 or Acot13

526. carnitine O-palmitoyltransferase
   l-carnitine + Lignoceroyl coenzyme A ⇌ CoA + Tetracosanoyl-carnitine  (cytosol)
   Genes: Cpt1c or Cpt1b or Cpt1a

527. transport into the mitochondria (carnitine)
   Tetracosanoyl-carnitine [cytosol] → Tetracosanoyl-carnitine [mitochondrion]
   Genes: Slc25a20

528. transport into the mitochondria (carnitine)
   CoA + Tetracosanoyl-carnitine → l-carnitine + Lignoceroyl coenzyme A  (mitochondrion)
   Genes: Cpt2

529. RE0579
   h2o + Lignoceroyl coenzyme A ⇌ CoA + H+ + lignocerate; tetracosanoic acid  (mitochondrion)
   Genes: LOC100772859 or Acot7

530. carnitine O-palmitoyltransferase
   l-carnitine + 6Z,9Z-octadecadienoyl-CoA ⇌ CoA + linoelaidyl carnitine  (cytosol)
   Genes: Cpt1b or Cpt1a or Cpt1c

531. transport into the mitochondria (carnitine)
   linoelaidyl carnitine [cytosol] → linoelaidyl carnitine [mitochondrion]
   Genes: Slc25a20

532. carnitine transferase
   CoA + linoelaidyl carnitine → l-carnitine + 6Z,9Z-octadecadienoyl-CoA  (mitochondrion)
   Genes: Cpt2

533. acyl-CoA dehydrogenase (n-6,C18:2)
   FAD + 6Z,9Z-octadecadienoyl-CoA → FADH2 + trans,trans,trans-2,9,12-octadecatrienoyl-coa  (mitochondrion)
   Genes: Acadm or Acadl or Acadvl or Acad9

534. 3-hydroxyacyl-CoA dehydratase (n-6,C18:2)
   h2o + trans,trans,trans-2,9,12-octadecatrienoyl-coa → (3S)-3-Hydroxylinoleoyl-CoA  (mitochondrion)
   Genes: Hadha

535. 3-hydroxyacyl-CoA dehydrogenase (n-6,C18:2)
   NAD+ + (3S)-3-Hydroxylinoleoyl-CoA → H+ + NADH + 3-oxo-(9E,12E)-octadecadienoyl-CoA  (mitochondrion)
   Genes: Hsd17b10 or Hadha or Hadh

536. acetyl-CoA C-acyltransferase (n-6,C18:2)
   CoA + 3-oxo-(9E,12E)-octadecadienoyl-CoA → acetyl-coa + trans7,10-hexadecadienoyl coenzyme a  (mitochondrion)
   Genes: Acaa2 or Hadhb

537. acyl-CoA dehydrogenase (n-6,C16:2)
   FAD + trans7,10-hexadecadienoyl coenzyme a → FADH2 + trans,trans,trans-2,7,10-hexadecatrienoyl-coa  (mitochondrion)
   Genes: Acadm or Acadl or Acadvl or Acad9

538. 3-hydroxyacyl-CoA dehydratase (n-6,C16:2)
   h2o + trans,trans,trans-2,7,10-hexadecatrienoyl-coa → (S)-3-Hydroxy-7Z,10Z-Hexadecadienoyl-CoA  (mitochondrion)
   Genes: Hadha

539. 3-hydroxyacyl-CoA dehydrogenase (n-6,C16:2)
   NAD+ + (S)-3-Hydroxy-7Z,10Z-Hexadecadienoyl-CoA → H+ + NADH + 3-Oxo-7Z,10Z-Hexadecadienoyl-CoA  (mitochondrion)
   Genes: Hsd17b10 or Hadha or Hadh

540. acetyl-CoA C-acyltransferase (n-6,C16:2)
   CoA + 3-Oxo-7Z,10Z-Hexadecadienoyl-CoA → acetyl-coa + trans5,8tetradecadienoyl coenzyme a  (mitochondrion)
   Genes: Acaa2 or Hadhb

541. acyl-CoA dehydrogenase (n-6,C14:2)
   FAD + trans5,8tetradecadienoyl coenzyme a → FADH2 + trans,trans,trans-2,5,8-tetradecatrienoyl-coa  (mitochondrion)
   Genes: Acadm or Acadl or Acadvl or Acad9

542. 3-hydroxyacyl-CoA dehydratase (n-6,C14:2)
   h2o + trans,trans,trans-2,5,8-tetradecatrienoyl-coa → (S)-3-hydroxy-(5E,8E)-tetradecadienoyl-CoA  (mitochondrion)
   Genes: Hadha

543. 3-hydroxyacyl-CoA dehydrogenase (n-6,C14:2)
   NAD+ + (S)-3-hydroxy-(5E,8E)-tetradecadienoyl-CoA → H+ + NADH + (S)-3-hydroxy-(5E,8E)-tetradecadienoyl-CoA  (mitochondrion)
   Genes: Hsd17b10 or Hadha or Hadh

544. acetyl-CoA C-acyltransferase (n-6,C14:2)
   CoA + (S)-3-hydroxy-(5E,8E)-tetradecadienoyl-CoA → acetyl-coa + trans 3,6 dodecadienoyl coenzyme a  (mitochondrion)
   Genes: Acaa2 or Hadhb

545. Dodecenoyl-CoA isomerase (n-6,C12:2)
   trans 3,6 dodecadienoyl coenzyme a ⇌ trans 2,6 dodecadienoyl coenzyme a  (mitochondrion)
   Genes: Eci1

546. 3-hydroxyacyl-CoA dehydratase (n-6,C12:1)
   h2o + trans 2,6 dodecadienoyl coenzyme a → (3s)-3-hydroxydodec-cis-6-enoyl-coa  (mitochondrion)
   Genes: Hadha

547. 3-hydroxyacyl-CoA dehydrogenase (n-6,C18:2)
   NAD+ + (3S)-3-Hydroxylinoleoyl-CoA → H+ + NADH + 3-oxolinoleoyl-coa; 3-oxo-(9z,12z)-9,12-octadecadienoyl coa  (mitochondrion)
   Genes: Hadha

548. acetyl-CoA C-acyltransferase (n-6,C18:2)
   CoA + 3-oxolinoleoyl-coa; 3-oxo-(9z,12z)-9,12-octadecadienoyl coa → acetyl-coa + cis,cis-palmito-7,10-dienoyl coenzyme a  (mitochondrion)
   Genes: Acaa2 or Hadhb

549. Beta oxidation of fatty acid
   h2o + CoA + NAD+ + FAD + cis,cis-palmito-7,10-dienoyl coenzyme a → acetyl-coa + H+ + NADH + FADH2 + cis,cis-myristo-5,8-dienoyl coenzyme a  (mitochondrion)
   Genes: (Acadvl or Acadl) and Hadha and Hadhb

550. acyl-CoA dehydrogenase (n-6,C16:2)
   FAD + cis,cis-palmito-7,10-dienoyl coenzyme a → FADH2 + trans,cis,cis-2,7,10-hexadecatrienoyl-coa  (mitochondrion)
   Genes: Acadl or Acadvl or Acad9

551. 3-hydroxyacyl-CoA dehydratase (n-6,C16:2)
   h2o + trans,cis,cis-2,7,10-hexadecatrienoyl-coa ⇌ (3S)-3-Hydroxy-cis,cis-palmito-7,10-dienoyl-CoA  (mitochondrion)
   Genes: Hadha

552. 3-hydroxyacyl-CoA dehydrogenase (n-6,C16:2)
   NAD+ + (3S)-3-Hydroxy-cis,cis-palmito-7,10-dienoyl-CoA → H+ + NADH + 3-oxo-(7Z,10Z)-hexadecadienoyl-CoA  (mitochondrion)
   Genes: Hadha

553. acetyl-CoA C-acyltransferase (n-6,C16:2)
   CoA + 3-oxo-(7Z,10Z)-hexadecadienoyl-CoA → acetyl-coa + cis,cis-myristo-5,8-dienoyl coenzyme a  (mitochondrion)
   Genes: Acaa2 or Hadhb

554. Enoyl Coenzyme A Hydratase
   8 h2o + 8 CoA + 8 NAD+ + 6 FAD + 6Z,9Z-octadecadienoyl-CoA → 9 acetyl-coa + 8 H+ + 8 NADH + 6 FADH2  (mitochondrion)
   Genes: Hsd17b10 or Acadvl or Acadl or Acadm or Echs1 or Hadhb or Acaa2 or Acad9

555. Palmitoyl-CoA:L-carnitine O-palmitoyltransferase Fatty acid metabolism EC:2.3.1.21
   l-carnitine + linoleic coenzyme a ⇌ CoA + linoleyl carnitine  (cytosol)
   Genes: Cpt1c or Cpt1b or Cpt1a

556. transport into the mitochondria (carnitine)
   linoleyl carnitine [cytosol] → linoleyl carnitine [mitochondrion]
   Genes: Slc25a20

557. carnitine O-palmitoyltransferase
   l-carnitine + (9Z,12Z,15Z-Octadecatrienoyl) coenzyme A ⇌ CoA + alpha-linolenyl carnitine  (cytosol)
   Genes: Cpt1c or Cpt1b or Cpt1a

558. transport into the mitochondria (carnitine)
   alpha-linolenyl carnitine [cytosol] → alpha-linolenyl carnitine [mitochondrion]
   Genes: Slc25a20

559. carnitine transferase
   CoA + alpha-linolenyl carnitine → l-carnitine + (9Z,12Z,15Z-Octadecatrienoyl) coenzyme A  (mitochondrion)
   Genes: Cpt2

560. 3-hydroxyacyl-CoA dehydratase (n-3,C18:3)
   h2o + (9Z,12Z,15Z-Octadecatrienoyl) coenzyme A ⇌ (S)-3-hyroxy-(9Z,12Z,15Z)-octadecatrienoyl-CoA  (mitochondrion)
   Genes: Hadha

561. 3-hydroxyacyl-CoA dehydrogenase (n-3,C18:3)
   NAD+ + (S)-3-hyroxy-(9Z,12Z,15Z)-octadecatrienoyl-CoA → H+ + NADH + 3-oxo-(9Z,12Z,15Z)-octadecatrienoyl-CoA  (mitochondrion)
   Genes: Hadha

562. acetyl-CoA C-acyltransferase (n-3,C18:3)
   CoA + 3-oxo-(9Z,12Z,15Z)-octadecatrienoyl-CoA → acetyl-coa + (7Z,10Z,13Z)-hexadecatrienoyl-CoA  (mitochondrion)
   Genes: Acaa2 or Hadhb

563. acyl-CoA dehydrogenase (n-3,C16:3)
   FAD + (7Z,10Z,13Z)-hexadecatrienoyl-CoA → FADH2 + 2,7,10,13-hexadecatetraenoyl coenzyme a  (mitochondrion)
   Genes: Acadl or Acadvl or Acad9

564. 3-hydroxyacyl-CoA dehydratase (n-3,C16:3)
   h2o + 2,7,10,13-hexadecatetraenoyl coenzyme a ⇌ (S)-3-hydroxy-(7Z,10Z,13Z)-hexadecatrienoyl-CoA  (mitochondrion)
   Genes: Hadha

565. 3-hydroxyacyl-CoA dehydrogenase (n-3,C16:3)
   NAD+ + (S)-3-hydroxy-(7Z,10Z,13Z)-hexadecatrienoyl-CoA → H+ + NADH + 3-oxo-(7Z,10Z,13Z)-hexadecatrienoyl-CoA  (mitochondrion)
   Genes: Hadha

566. acetyl-CoA C-acyltransferase (n-3,C16:3)
   CoA + 3-oxo-(7Z,10Z,13Z)-hexadecatrienoyl-CoA → acetyl-coa + cis,cis,cis-5,8,11-tetradecatrienoyl-coa  (mitochondrion)
   Genes: Acaa2 or Hadhb

567. acyl-CoA dehydrogenase (n-3,C14:3)
   FAD + cis,cis,cis-5,8,11-tetradecatrienoyl-coa → FADH2 + (2Z,5Z,8Z,11Z)-tetradecatetraenoyl-CoA  (mitochondrion)
   Genes: Acadm or Acadl

568. 3-hydroxyacyl-CoA dehydratase (n-3,C14:3)
   h2o + (2Z,5Z,8Z,11Z)-tetradecatetraenoyl-CoA ⇌ (S)-3-hydroxy-(5Z,8Z,11Z)-tetradecatrienoyl-CoA  (mitochondrion)
   Genes: Hadha

569. 3-hydroxyacyl-CoA dehydrogenase (n-3,C14:3)
   NAD+ + (S)-3-hydroxy-(5Z,8Z,11Z)-tetradecatrienoyl-CoA → H+ + NADH + 3-oxo-(5Z,8Z,11Z)-tetradecatrienoyl-CoA  (mitochondrion)
   Genes: Hadha

570. acetyl-CoA C-acyltransferase (n-3,C14:3)
   CoA + 3-oxo-(5Z,8Z,11Z)-tetradecatrienoyl-CoA → acetyl-coa + cis,cis,cis-3,6,9-dodecatrienoyl-coa  (mitochondrion)
   Genes: Acaa2 or Hadhb

571. Dodecenoyl-CoA isomerase (n-3,C12:3)
   cis,cis,cis-3,6,9-dodecatrienoyl-coa ⇌ (2e,6z,9z)-dodecatrienoyl-coa  (mitochondrion)
   Genes: Eci2 or Eci1

572. 3-hydroxyacyl-CoA dehydratase (n-3,C12:3)
   h2o + (2e,6z,9z)-dodecatrienoyl-coa ⇌ (S)-3-hydroxy-(6Z,9Z)-dodecadienoyl-CoA  (mitochondrion)
   Genes: Hadha

573. 3-hydroxyacyl-CoA dehydrogenase (n-3,C12:3)
   NAD+ + (S)-3-hydroxy-(6Z,9Z)-dodecadienoyl-CoA → H+ + NADH + (S)-3-hydroxy-(6Z,9Z)-dodecadienoyl-CoA  (mitochondrion)
   Genes: Hadha

574. acetyl-CoA C-acyltransferase (n-3,C12:3)
   CoA + (S)-3-hydroxy-(6Z,9Z)-dodecadienoyl-CoA → acetyl-coa + (4z,7z)-decadienoyl-coa  (mitochondrion)
   Genes: Acaa2 or Hadhb

575. acyl-CoA dehydrogenase (n-3,C10:2)
   FAD + (4z,7z)-decadienoyl-coa → FADH2 + 2-trans-4-cis-7-cis-decatrienoyl-coa  (mitochondrion)
   Genes: Acadl or Acadvl or Acad9

576. 2,4 Dienoyl-CoA reductase (n-3,C10:2)
   H+ + NADPH + 2-trans-4-cis-7-cis-decatrienoyl-coa ⇌ NADP+ + (3z,7z)-decadienoyl-coa  (mitochondrion)
   Genes: Decr1

577. Dodecenoyl-CoA isomerase (n-3,C10:2)
   2-trans-7-cis-decadienoyl-coa ⇌ (3z,7z)-decadienoyl-coa  (mitochondrion)
   Genes: Eci2 or Eci1

578. Enoyl Coenzyme A Hydratase
   8 h2o + 8 CoA + 8 NAD+ + 5 FAD + (9Z,12Z,15Z-Octadecatrienoyl) coenzyme A → 9 acetyl-coa + 8 H+ + 8 NADH + 5 FADH2  (mitochondrion)
   Genes: Hsd17b10 or Acadvl or Acadl or Acadm or Echs1 or Hadhb or Acaa2 or Acad9

579. carnitine O-palmitoyltransferase
   l-carnitine + gamma-linolenoyl-coa ⇌ CoA + gamma-linolenyl carnitine  (cytosol)
   Genes: Cpt1c or Cpt1b or Cpt1a

580. transport into the mitochondria (carnitine)
   gamma-linolenyl carnitine [cytosol] → gamma-linolenyl carnitine [mitochondrion]
   Genes: Slc25a20

581. carnitine transferase
   CoA + gamma-linolenyl carnitine → l-carnitine + gamma-linolenoyl-coa  (mitochondrion)
   Genes: Cpt2

582. carnitine O-palmitoyltransferase
   l-carnitine + nervonyl coenzyme a ⇌ CoA + nervonyl carnitine; cis-15-tetracosenoyl carnitin 24:1 cis,  (cytosol)
   Genes: Cpt1c or Cpt1b or Cpt1a

583. transport into the mitochondria (carnitine)
   nervonyl carnitine; cis-15-tetracosenoyl carnitin 24:1 cis, [cytosol] → nervonyl carnitine; cis-15-tetracosenoyl carnitin 24:1 cis, [mitochondrion]
   Genes: Slc25a20

584. carnitine transferase
   CoA + nervonyl carnitine; cis-15-tetracosenoyl carnitin 24:1 cis, → l-carnitine + nervonyl coa; (z)-tetracos-15-enoyl coa  (mitochondrion)
   Genes: Cpt2

585. transport of 11-octadecenoyl carnitine into the mitochondrial matrix
   l-carnitine + cis-vaccenoyl CoA ⇌ CoA + 11-octadecenoyl carnitine  (cytosol)
   Genes: Cpt1a or Cpt1b or Cpt1c

586. transport of 11-octadecenoyl carnitine into the mitochondrial matrix
   11-octadecenoyl carnitine [cytosol] ⇌ 11-octadecenoyl carnitine [mitochondrion]
   Genes: Slc25a20

587. transport of 11-octadecenoyl carnitine into the mitochondrial matrix
   CoA + 11-octadecenoyl carnitine → l-carnitine + cis-vaccenoyl CoA  (mitochondrion)
   Genes: Cpt2

588. acyl-CoA dehydrogenase (n-c18:1(n-7))
   FAD + cis-vaccenoyl CoA → FADH2 + (2E,9Z)-octadecadienoyl-CoA(4-)  (mitochondrion)
   Genes: Acadm or Acadl or Acadvl or Acad9

589. acyl-coenzyme A thioesterase (n-C18:1CoA)
   h2o + cis-vaccenoyl CoA → CoA + H+ + trans-vaccenate  (mitochondrion)
   Genes: Acot7 or Acot11 or Acot13 or Them4 or Them5

590. Beta oxidation fatty acid
   h2o + CoA + NAD+ + FAD + cis-vaccenoyl CoA → acetyl-coa + H+ + NADH + FADH2 + 9e-hexadecenoyl coenzyme a  (mitochondrion)
   Genes: (Acadl or Acadvl) and Hadha and Hadhb

591. Beta oxidation fatty acid
   h2o + CoA + NAD+ + FAD + 9e-hexadecenoyl coenzyme a → acetyl-coa + H+ + NADH + FADH2 + cis-7-tetradecenoyl-CoA  (mitochondrion)
   Genes: (Acadvl or Acadl) and Hadha and Hadhb

592. Fatty Acid Beta Oxidation (C18:1->C16:1), Mitochondrial
   h2o + CoA + NAD+ + FAD + cis-vaccenoyl CoA → acetyl-coa + H+ + NADH + FADH2 + hexadec-2-enoyl-CoA  (mitochondrion)
   Genes: (Acadl or Acadvl) and Hadha and Hadhb

593. carnitine fatty-acyl transferase
   l-carnitine + pentadecanoyl coenzyme a ⇌ CoA + pendtadenoyl carnitine  (cytosol)
   Genes: Cpt1a or Cpt1b or Cpt1c

594. pentadecanoate transport into the mitochondria
   pendtadenoyl carnitine [cytosol] → pendtadenoyl carnitine [mitochondrion]
   Genes: Slc25a20

595. pentadecanoate transport into the mitochondria
   CoA + pendtadenoyl carnitine → l-carnitine + pentadecanoyl coenzyme a  (mitochondrion)
   Genes: Cpt2

596. Malonylcoa->Malonylcarnitine
   H+ + l-carnitine + malonyl coa c24h33n7o19p3s ⇌ CoA + Malonylcarnitine  (cytosol)
   Genes: Cpt1b or Cpt1a or Cpt1c or Cpt2

597. carnitine fatty-acyl transferase
   l-carnitine + rtotal2coa c ⇌ CoA + rtotal2crn  (cytosol)
   Genes: Cpt1c or Cpt1b or Cpt1a

598. R group transport into the mitochondria
   rtotal2crn [cytosol] → rtotal2crn [mitochondrion]
   Genes: Slc25a20

599. R group transport into the mitochondria
   CoA + rtotal2crn → l-carnitine + rtotal2coa  (mitochondrion)
   Genes: Cpt2

600. carnitine fatty-acyl transferase
   l-carnitine + rtotal3coa c ⇌ CoA + rtotal3crn c  (cytosol)
   Genes: Cpt1c or Cpt1b or Cpt1a

601. R group transport into the mitochondria
   rtotal3crn c [cytosol] → rtotal3crn c [mitochondrion]
   Genes: Slc25a20

602. R group transport into the mitochondria
   CoA + rtotal3crn c → l-carnitine + rtotal3coa c  (mitochondrion)
   Genes: Cpt2

603. carnitine fatty-acyl transferase
   rtotalcoa c + l-carnitine ⇌ CoA + rtotalcrn  (cytosol)
   Genes: Cpt1c or Cpt1b or Cpt1a

604. R group transport into the mitochondria
   rtotalcrn [cytosol] → rtotalcrn [mitochondrion]
   Genes: Slc25a20

605. R group transport into the mitochondria
   CoA + rtotalcrn → l-carnitine + rtotalcoa  (mitochondrion)
   Genes: Cpt2

606. carnitine O-palmitoyltransferase
   l-carnitine + stearidonyl coenzyme a ⇌ CoA + stearidonyl carnitine  (cytosol)
   Genes: Cpt1c or Cpt1b or Cpt1a

607. transport into the mitochondria (carnitine)
   stearidonyl carnitine [cytosol] → stearidonyl carnitine [mitochondrion]
   Genes: Slc25a20

608. carnitine transferase
   CoA + stearidonyl carnitine → l-carnitine + stearidonyl coenzyme a  (mitochondrion)
   Genes: Cpt2

609. carnitine O-palmitoyltransferase
   l-carnitine + tetracosapentaenoyl coenzyme a, n-3 ⇌ CoA + tetracosapentaenoyl carnitine 3  (cytosol)
   Genes: Cpt1c or Cpt1b or Cpt1a

610. transport into the mitochondria (carnitine)
   tetracosapentaenoyl carnitine 3 [cytosol] → tetracosapentaenoyl carnitine 3 [mitochondrion]
   Genes: Slc25a20

611. carnitine transferase
   CoA + tetracosapentaenoyl carnitine 3 → l-carnitine + tetracosapentaenoyl coenzyme a, n-3  (mitochondrion)
   Genes: Cpt2

612. carnitine O-palmitoyltransferase
   l-carnitine + tetracosapentaenoyl coenzyme a, n-6 ⇌ CoA + tetracosapentaenoyl carnitine 6  (cytosol)
   Genes: Cpt1c or Cpt1b or Cpt1a

613. transport into the mitochondria (carnitine)
   tetracosapentaenoyl carnitine 6 [cytosol] → tetracosapentaenoyl carnitine 6 [mitochondrion]
   Genes: Slc25a20

614. carnitine transferase
   CoA + tetracosapentaenoyl carnitine 6 → l-carnitine + tetracosapentaenoyl coenzyme a, n-6  (mitochondrion)
   Genes: Cpt2

615. acyl-CoA dehydrogenase (n-6,C24:5)
   FAD + tetracosapentaenoyl coenzyme a, n-6 → FADH2 + (6Z,9Z,12Z,15Z)-tetracosahexaenoyl-CoA  (mitochondrion)
   Genes: Acadvl

616. 3-hydroxyacyl-CoA dehydratase (n-6,C24:5)
   h2o + (6Z,9Z,12Z,15Z)-tetracosahexaenoyl-CoA ⇌ (S)-3-hydroxy-(6Z,9Z,12Z,15Z,18Z)-tetracosapentaenoyl-CoA  (mitochondrion)
   Genes: Hadha

617. 3-hydroxyacyl-CoA dehydrogenase (n-6,C24:5)
   NAD+ + (S)-3-hydroxy-(6Z,9Z,12Z,15Z,18Z)-tetracosapentaenoyl-CoA → H+ + NADH + (6Z,9Z,12Z,15Z,18Z)-3-oxotetracosapentaenoyl-CoA(4-)  (mitochondrion)
   Genes: Hadha

618. acetyl-CoA C-acyltransferase (n-6,C24:5)
   CoA + (6Z,9Z,12Z,15Z,18Z)-3-oxotetracosapentaenoyl-CoA(4-) → acetyl-coa + docosa-4,7,10,13,16-pentaenoyl coenzyme a  (mitochondrion)
   Genes: Acaa2 or Hadhb

619. carnitine O-palmitoyltransferase
   l-carnitine + tetracosatetraenoyl coenzyme a ⇌ CoA + tetracosatetraenoyl carnitine  (cytosol)
   Genes: Cpt1c or Cpt1b or Cpt1a

620. transport into the mitochondria (carnitine)
   tetracosatetraenoyl carnitine [cytosol] → tetracosatetraenoyl carnitine [mitochondrion]
   Genes: Slc25a20

621. carnitine transferase
   CoA + tetracosatetraenoyl carnitine → l-carnitine + tetracosatetraenoyl coenzyme a  (mitochondrion)
   Genes: Cpt2

622. acyl-CoA dehydrogenase (n-6,C24:4)
   FAD + tetracosatetraenoyl coenzyme a → FADH2 + 2-trans-9,12,15,18-all-cis-tetracosapentaenoyl-coa  (mitochondrion)
   Genes: Acadvl